AGORA2 Clostridioides difficile QCD 37x79: Ubiquinone and other terpenoid-quinone biosynthesis
Organism: Clostridioides difficile QCD 37x79
19 reactions and 3 genes.

1. Chorismate pyruvate lyase, EC 4.1.3.40
   chorismate -> 4-hydroxybenzoate + Pyruvate  (cytosol)

2. Hydroxybenzoate octaprenyltransferase, EC 2.5.1.39
   4-hydroxybenzoate + all-trans-Octaprenyl diphosphate -> 3-Octaprenyl-4-hydroxybenzoate + Diphosphate  (cytosol)

3. Octaprenyl-hydroxybenzoate decarboxylase, EC 4.1.1.-
   3-Octaprenyl-4-hydroxybenzoate + H+ -> 2-Octaprenylphenol + CO2  (cytosol)
   Genes: WP_009893631.1

4. 2-Octaprenylphenol hydroxylase (anaerobic)
   2-Octaprenylphenol + 2 ATP + 3 H2O + NAD+ -> 2-Octaprenyl-6-hydroxyphenol + 2 ADP + 3 H+ + NADH + 2 phosphate  (cytosol)

5. 2-octaprenyl-6-hydroxyphenol methylase, EC 2.1.1.222, 2.1.1.64
   2-Octaprenyl-6-hydroxyphenol + S-Adenosyl-L-methionine -> 2-Octaprenyl-6-methoxyphenol + S-Adenosyl-L-homocysteine + H+  (cytosol)

6. 2-octaprenyl-6-methoxyphenol hydroxylase (anaerobic), EC 1.14.13.-
   2-Octaprenyl-6-methoxyphenol + 2 ATP + 3 H2O + NAD+ -> 2-Octaprenyl-6-methoxy-1,4-benzoquinol + 2 ADP + 3 H+ + NADH + 2 phosphate  (cytosol)

7. 2-Octaprenyl-6-methoxy-benzoquinol methylase, EC 2.1.1.201
   2-Octaprenyl-6-methoxy-1,4-benzoquinol + S-Adenosyl-L-methionine -> 2-Octaprenyl-3-methyl-6-methoxy- 1,4-benzoquinol + S-Adenosyl-L-homocysteine + H+  (cytosol)

8. 2-Octaprenyl-3-methyl-6-methoxy-1,4-benzoquinol hydroxylase (anaerobic), EC 1.14.13.-
   2-Octaprenyl-3-methyl-6-methoxy- 1,4-benzoquinol + 2 ATP + 3 H2O + NAD+ -> 2-Octaprenyl-3-methyl-5-hydroxy-6-methoxy-1,4-benzoquinol + 2 ADP + 3 H+ + NADH + 2 phosphate  (cytosol)

9. 3-Dimethylubiquinonol 3-methyltransferase, EC 2.1.1.64
   2-Octaprenyl-3-methyl-5-hydroxy-6-methoxy-1,4-benzoquinol + S-Adenosyl-L-methionine -> S-Adenosyl-L-homocysteine + H+ + Ubiquinol-8  (cytosol)

10. S-adenosylmethione:2-demthylmenaquinone methyltransferase (menaquinone 7), reversed, EC 2.1.1.163
   S-Adenosyl-L-homocysteine + H+ + Menaquinone 7 -> 2-Demethylmenaquinone 7 + S-Adenosyl-L-methionine  (cytosol)

11. 1,4-dihydroxy-2-naphthoate polyprenyltransferase, EC 2.5.1.74
   2-Demethylmenaquinone 7 + CO2 + NADH + Diphosphate -> 1,4-Dihydroxy-2-naphthoate + all-trans-Heptaprenyl diphosphate + NAD+  (cytosol)

12. 1,4-dihydroxy-2-naphthoate octaprenyltransferase, EC 2.5.1.74
   1,4-Dihydroxy-2-naphthoate + H+ + all-trans-Octaprenyl diphosphate -> 2-Demethylmenaquinol 8 + CO2 + Diphosphate  (cytosol)

13. S-adenosylmethione:2-demthylmenaquinole methyltransferase (menaquinone 8), EC 2.1.1.163
   2-Demethylmenaquinol 8 + S-Adenosyl-L-methionine -> S-Adenosyl-L-homocysteine + H+ + Menaquinol 8  (cytosol)

14. 2 succinyl 6 hydroxy 2 4 cyclohexadiene 1 carboxylate synthase, EC 4.2.99.20, 2.2.1.9
   2-Oxoglutarate + H+ + Isochorismate <-> 2-Succinyl-6-hydroxy-2,4-cyclohexadiene-1-carboxylate + CO2 + Pyruvate  (cytosol)

15. O-succinylbenzoate-CoA synthase, EC 4.2.1.-
   2-Succinyl-6-hydroxy-2,4-cyclohexadiene-1-carboxylate -> H2O + o-Succinylbenzoate  (cytosol)

16. o-succinylbenzoate-CoA ligase, EC 6.2.1.26
   ATP + CoA + o-Succinylbenzoate -> AMP + Diphosphate + O-Succinylbenzoyl-CoA  (cytosol)

17. 1,4-dihydroxy-2-naphthoyl-CoA synthase
   H+ + O-Succinylbenzoyl-CoA -> 1,4-Dihydroxy-2-naphthoyl-CoA + H2O  (cytosol)
   Genes: KNZ77_RS04325 or AEC_RS0205635

18. naphthoate synthase, EC 4.1.3.36
   O-Succinylbenzoyl-CoA -> CoA + 1,4-Dihydroxy-2-naphthoate  (cytosol)
   Genes: AEC_RS0205635 or KNZ77_RS04325

19. isochorismate synthase, EC 5.4.99.6
   chorismate <-> Isochorismate  (cytosol)